Phenylalanine, tyrosine and tryptophan biosynthesis in Aliivibrio salmonicida
Subsystem of Aliivibrio_salmonicida_A_A32_bc76_testmultiplegenomes (TheMEMOLab/SalmonMicrobialGenomeAtlas_SMGA), a genome-scale metabolic model of Aliivibrio salmonicida. It holds 20 reactions and 18 genes.
The model file names no subsystems; reactions are grouped by the subsystem or pathway that their identifiers have in BiGG, VMH, KEGG or MetaCyc, so a group may be only a fragment of its pathway.

reaction | equation | compartment | EC | gene rule | PMID
L arogenate hydro lyase decarboxylating L phenylalanine forming | H+ + L-Arogenate => H2O + CO2 + L-Phenylalanine | cytosol | 4.2.1.51, 4.2.1.91 | Aliivibrio_salmonicida_A_A32_bc76__testmultiplegenomes.RAST.CDS.1468 | -
L arogenate NAD plus oxidoreductase | NAD+ + L-Arogenate => CO2 + NADH + L-Tyrosine | cytosol | 1.3.1.43, 1.3.1.79 | Aliivibrio_salmonicida_A_A32_bc76__testmultiplegenomes.RAST.CDS.539 | -
Phosphoenolpyruvate D erythrose 4 phosphate C 1 carboxyvinyltransferase phosphate hydrolysing 2 carboxy 2 oxoethyl forming | H2O + Phosphoenolpyruvate + D-Erythrose 4-phosphate => Phosphate + 2-Dehydro-3-deoxy-D-arabino-heptonate 7-phosphate | cytosol | 2.5.1.54, 4.1.2.15 | Aliivibrio_salmonicida_A_A32_bc76__testmultiplegenomes.RAST.CDS.538 or Aliivibrio_salmonicida_A_A32_bc76__testmultiplegenomes.RAST.CDS.1515 or Aliivibrio_salmonicida_A_A32_bc76__testmultiplegenomes.RAST.CDS.3548 | -
2 Dehydro 3 deoxy D arabino heptonate 7 phosphate phosphate lyase cyclyzing | 2-Dehydro-3-deoxy-D-arabino-heptonate 7-phosphate => Phosphate + 3-Dehydroquinate | cytosol | 4.2.3.4 | Aliivibrio_salmonicida_A_A32_bc76__testmultiplegenomes.RAST.CDS.2559 | -
3 Dehydroquinate hydro lyase | 3-Dehydroquinate => H2O + 3-Dehydroshikimate | cytosol | 4.2.1.10 | Aliivibrio_salmonicida_A_A32_bc76__testmultiplegenomes.RAST.CDS.2644 | -
Shikimate NADP plus 3 oxidoreductase | NADP+ + Shikimate <=> H+ + NADPH + 3-Dehydroshikimate | cytosol | 1.1.1.25, 1.1.1.282 | Aliivibrio_salmonicida_A_A32_bc76__testmultiplegenomes.RAST.CDS.2786 | -
ATP shikimate 3 phosphotransferase | ATP + Shikimate => H+ + ADP + Shikimate 5-phosphate | cytosol | 2.7.1.71 | Aliivibrio_salmonicida_A_A32_bc76__testmultiplegenomes.RAST.CDS.2560 | -
Phosphoenolpyruvate 3 phosphoshikimate 5 O 1 carboxyvinyl transferase | Phosphoenolpyruvate + Shikimate 5-phosphate <=> Phosphate + 5-O-(1-Carboxyvinyl)-3-phosphoshikimate | cytosol | 2.5.1.19 | Aliivibrio_salmonicida_A_A32_bc76__testmultiplegenomes.RAST.CDS.539 or Aliivibrio_salmonicida_A_A32_bc76__testmultiplegenomes.RAST.CDS.2022 | -
5 O 1 Carboxyvinyl 3 phosphoshikimate phosphate lyase chorismate forming | 5-O-(1-Carboxyvinyl)-3-phosphoshikimate => Phosphate + Chorismate | cytosol | 4.2.3.5 | Aliivibrio_salmonicida_A_A32_bc76__testmultiplegenomes.RAST.CDS.2082 | -
chorismate pyruvate lyase amino accepting anthranilate forming | Ammonium + Chorismate => H2O + H+ + Pyruvate + Anthranilate | cytosol | 4.1.3.27 | Aliivibrio_salmonicida_A_A32_bc76__testmultiplegenomes.RAST.CDS.1762 and Aliivibrio_salmonicida_A_A32_bc76__testmultiplegenomes.RAST.CDS.1763 | -
N 5 Phospho D ribosylanthranilate pyrophosphate phosphoribosyl transferase | 5-Phospho-alpha-D-ribose 1-diphosphate + Anthranilate => H+ + Diphosphate + N-(5-Phospho-D-ribosyl)anthranilate | cytosol | 2.4.2.18 | Aliivibrio_salmonicida_A_A32_bc76__testmultiplegenomes.RAST.CDS.1764 | -
N 5 Phospho beta D ribosylanthranilate ketol isomerase | N-(5-Phospho-D-ribosyl)anthranilate <=> 1-(2-Carboxyphenylamino)-1-deoxy-D-ribulose 5-phosphate | cytosol | 5.3.1.24 | Aliivibrio_salmonicida_A_A32_bc76__testmultiplegenomes.RAST.CDS.1765 | -
1 2 Carboxyphenylamino 1 deoxy D ribulose 5 phosphate carboxy lyasecyclizing | H+ + 1-(2-Carboxyphenylamino)-1-deoxy-D-ribulose 5-phosphate => H2O + CO2 + C'-(3-Indolyl)-glycerol 3-phosphate | cytosol | 4.1.1.48 | Aliivibrio_salmonicida_A_A32_bc76__testmultiplegenomes.RAST.CDS.1765 | -
1S 2R 1 C indol 3 ylglycerol 3 phosphate D glyceraldehyde 3 phosphate lyase | C'-(3-Indolyl)-glycerol 3-phosphate <=> Indole + Glyceraldehyde 3-phosphate | cytosol | 4.1.2.8, 4.2.1.20 | Aliivibrio_salmonicida_A_A32_bc76__testmultiplegenomes.RAST.CDS.1766 and Aliivibrio_salmonicida_A_A32_bc76__testmultiplegenomes.RAST.CDS.1767 | -
L serine hydro lyase adding indole L tryptophan forming | L-Serine + Indole => H2O + L-Tryptophan | cytosol | 4.2.1.122, 4.2.1.20 | Aliivibrio_salmonicida_A_A32_bc76__testmultiplegenomes.RAST.CDS.1766 and Aliivibrio_salmonicida_A_A32_bc76__testmultiplegenomes.RAST.CDS.1767 | -
Chorismate pyruvate lyase amino accepting | L-Glutamine + Chorismate => H+ + Pyruvate + L-Glutamate + Anthranilate | cytosol | 4.1.3.27 | Aliivibrio_salmonicida_A_A32_bc76__testmultiplegenomes.RAST.CDS.1763 and Aliivibrio_salmonicida_A_A32_bc76__testmultiplegenomes.RAST.CDS.1762 | -
Chorismate pyruvatemutase | Chorismate => Prephenate | cytosol | 5.4.99.5 | (Aliivibrio_salmonicida_A_A32_bc76__testmultiplegenomes.RAST.CDS.539 or Aliivibrio_salmonicida_A_A32_bc76__testmultiplegenomes.RAST.CDS.546) or (Aliivibrio_salmonicida_A_A32_bc76__testmultiplegenomes.RAST.CDS.1468 or Aliivibrio_salmonicida_A_A32_bc76__testmultiplegenomes.RAST.CDS.546) | -
prephenate hydro lyase decarboxylating phenylpyruvate forming | H+ + Prephenate => H2O + CO2 + Phenylpyruvate | cytosol | 4.2.1.51, 4.2.1.91 | (Aliivibrio_salmonicida_A_A32_bc76__testmultiplegenomes.RAST.CDS.539 or Aliivibrio_salmonicida_A_A32_bc76__testmultiplegenomes.RAST.CDS.546) or (Aliivibrio_salmonicida_A_A32_bc76__testmultiplegenomes.RAST.CDS.1468 or Aliivibrio_salmonicida_A_A32_bc76__testmultiplegenomes.RAST.CDS.546) | -
Prephenate NAD plus oxidoreductasedecarboxylating | NAD+ + Prephenate => CO2 + NADH + 3-(4-Hydroxyphenyl)pyruvate | cytosol | 1.3.1.12 | Aliivibrio_salmonicida_A_A32_bc76__testmultiplegenomes.RAST.CDS.539 or Aliivibrio_salmonicida_A_A32_bc76__testmultiplegenomes.RAST.CDS.2022 | -
Prephenate NADP plus oxidoreductasedecarboxylating | NADP+ + Prephenate => CO2 + NADPH + 3-(4-Hydroxyphenyl)pyruvate | cytosol | 1.3.1.13 | Aliivibrio_salmonicida_A_A32_bc76__testmultiplegenomes.RAST.CDS.539 | -